alpha-Linolenic acid metabolism in Lentilactobacillus buchneri subsp. silagei CD034
Subsystem of Lactobacillus buchneri CD034 (Tjmoutinho/Lactobacillus), a genome-scale metabolic model of Lentilactobacillus buchneri subsp. silagei CD034. It holds 3 reactions and 4 genes.
The model file names no subsystems; reactions are grouped by the subsystem or pathway that their identifiers have in BiGG, VMH, KEGG or MetaCyc, so a group may be only a fragment of its pathway.

- NAD + 3-Hydroxy-OPC8-CoA ⇌ NADH + H+ + 3-Oxo-OPC8-CoA in the cytosol. rxn07680 (EC 1.1.1.211, 1.1.1.35), encoded by 1071400_._3_._peg_._123 or 1071400_._3_._peg_._157 or 1071400_._3_._peg_._2302 or 1071400_._3_._peg_._49.
- NAD + 3-Hydroxy-OPC4-CoA ⇌ NADH + H+ + 3-Oxo-OPC4-CoA in the cytosol. rxn07688 (EC 1.1.1.211, 1.1.1.35), encoded by 1071400_._3_._peg_._123 or 1071400_._3_._peg_._157 or 1071400_._3_._peg_._2302 or 1071400_._3_._peg_._49.
- NAD + 3-Hydroxy-OPC6-CoA ⇌ NADH + H+ + 3-Oxo-OPC6-CoA in the cytosol. rxn07684 (EC 1.1.1.211, 1.1.1.35), encoded by 1071400_._3_._peg_._123 or 1071400_._3_._peg_._157 or 1071400_._3_._peg_._2302 or 1071400_._3_._peg_._49.

Genes: 1071400_._3_._peg_._123, 1071400_._3_._peg_._157, 1071400_._3_._peg_._2302, 1071400_._3_._peg_._49